2420309.3 (emmamglass/PATHGENN): Glycerophospholipid metabolism
Organism: Streptococcus sp. FDAARGOS_521
10 reactions and 8 genes.
The model file names no subsystems; reactions are grouped by the subsystem or pathway that their identifiers have in BiGG, VMH, KEGG or MetaCyc, so a group may be only a fragment of its pathway.
Gene identifiers with a prefix, such as lbl:LBL_1850, appear to be sequence matches in KEGG and can belong to other species.

reaction | equation | compartment | EC | gene rule | PMID
Phsophatidyl-L-serine carboxy-lyase | ps_BS + H+ <-> Phosphatidylethanolamine + CO2 | cytosol | 4.1.1.65 | lbl:LBL_1850 | -
CTP:phosphatidate cytidyltransferase | CTP + 1,2-diacyl-sn-glycerol 3-phosphate <-> PPi + CDP-diacylglycerol | cytosol | 2.7.7.41 | sag:SAG1915 | -
CDPdiacylglycerol:sn-glycerol-3-phosphate 3-phosphatidyltransferase | CDP-diacylglycerol + Glycerol-3-phosphate <-> Phosphatidylglycerophosphate + CMP + H+ | cytosol | 2.7.8.5 | sag:SAG2152 | -
Phosphatidylglycerophosphate phosphohydrolase | H2O + Phosphatidylglycerophosphate <-> Phosphate + Phosphatidylglycerol | cytosol | 3.1.3.27 | sag:SAG1718 | -
cardiolipin synthase | 2 Phosphatidylglycerol <-> Cardiolipin + Glycerol | cytosol | 2.7.8.- | san:gbs1088 | -
Glycerophosphodiester phosphodiesterase (Glycerophosphoethanolamine) | Glycerophosphoethanolamine + H2O -> Aminoethanol + H+ + Glycerol-3-phosphate | cytosol | 3.1.4.2, 3.1.4.46 | san:gbs1293 | -
Glycerol-3-Phosphate Oxidase | Glycerol-3-phosphate + O2 -> H2O2 + Glycerone-phosphate | cytosol | 1.1.3.21 | sag:SAG0274 | -
1.1.1.8-RXN | NAD + Glycerol-3-phosphate <-> NADH + H+ + Glycerone-phosphate | cytosol | 1.1.1.8, 1.1.1.94 | sag:SAG0407 | -
Glycerol-3-Phosphate Dehydrogenase (Nad(P)+)-(Nadp) | NADP + Glycerol-3-phosphate <-> NADPH + H+ + Glycerone-phosphate | cytosol | 1.1.1.94 | sag:SAG0407 | -
Sn-Glycero-3-Phosphocholine Glycerophosphohydrolase | Glycerophosphocholine + H2O -> Choline + H+ + Glycerol-3-phosphate | cytosol | 3.1.4.2, 3.1.4.46 | san:gbs1293 | -